# Cardiolipin Biosynthesis CL(i-14:0/i-13:0/i-15:0/i-21:0) (SMP0062146, PW063098)

Organism: Homo sapiens
Category: Disease

## Summary
Cardiolipin (CL) is an important component of the inner mitochondrial membrane where it constitutes about 20% of the total lipid composition. It is essential for the optimal function of numerous enzymes that are involved in mitochondrial energy metabolism. (Wikipedia) Cardiolipin biosynthesis occurs mainly in the mitochondria, but there also exists an alternative synthesis route for CDP-diacylglycerol that takes place in the endoplasmic reticulum. This second route may supplement this pathway. All membrane-localized enzymes are coloured dark green in the image. First, dihydroxyacetone phosphate (or glycerone phosphate) from glycolysis is used by the cytosolic enzyme glycerol-3-phosphate dehydrogenase [NAD(+)] to synthesize sn-glycerol 3-phosphate. Second, the mitochondrial outer membrane enzyme glycerol-3-phosphate acyltransferase esterifies an acyl-group to the sn-1 position of sn-glycerol 3-phosphate to form 1-acyl-sn-glycerol 3-phosphate (lysophosphatidic acid or LPA). Third, the enzyme 1-acyl-sn-glycerol-3-phosphate acyltransferase converts LPA into phosphatidic acid (PA or 1,2-diacyl-sn-glycerol 3-phosphate) by esterifying an acyl-group to the sn-2 position of the glycerol backbone. PA is then transferred to the inner mitochondrial membrane to continue cardiolipin synthesis. Fourth, magnesium-dependent phosphatidate cytidylyltransferase catalyzes the conversion of PA into CDP-diacylglycerol. Fifth, CDP-diacylglycerol--glycerol-3-phosphate 3-phosphatidyltransferase synthesizes phosphatidylglycerophosphate (PGP). Sixth, phosphatidylglycerophosphatase and protein-tyrosine phosphatase dephosphorylates PGP to form phosphatidylglycerol (PG). Last, cardiolipin synthase catalyzes the synthesis of cardiolipin by transferring a phosphatidyl group from a second CDP-diacylglycerol to PG. It requires a divalent metal cation cofactor. Newly synthesized cardiolipins undergo remodeling, a process carried out by the enzyme tafazzin. A mutated tafazzin gene disrupts this post-synthetic remodeling and causes Barth syndrome (BTHS), an X-linked human disease (PMID: 16973164). BTHS patients seem to lack acyl specificity and consequently, many potential cardiolipin species can exist (PMID: 16226238).

## Reactions and transport
1. NADH + Dihydroxyacetone phosphate + Hydrogen Ion => NAD + Glycerol 3-phosphate; enzyme: Glycerol-3-phosphate dehydrogenase [NAD(+)], cytoplasmic (GPD1)
2. Isotetradecanoyl-CoA + Glycerol 3-phosphate => Coenzyme A + LPA(i-14:0/0:0); enzyme: Glycerol-3-phosphate acyltransferase 1, mitochondrial (GPAM)
3. LPA(i-14:0/0:0) + Isotridecanoyl-CoA => PA(i-14:0/i-13:0) + Coenzyme A; enzyme: 1-acyl-sn-glycerol-3-phosphate acyltransferase epsilon (AGPAT5)
4. PA(i-14:0/i-13:0) + Cytidine triphosphate => CDP-DG(i-14:0/i-13:0) + Pyrophosphate; enzyme: Phosphatidate cytidylyltransferase 2 (CDS2); EC 2.7.7.41
5. CDP-DG(i-14:0/i-13:0) + Glycerol 3-phosphate => Cytidine monophosphate + PGP(i-14:0/i-13:0); enzyme: CDP-diacylglycerol--glycerol-3-phosphate 3-phosphatidyltransferase, mitochondrial (PGS1); EC 2.7.8.5
6. Water + PGP(i-14:0/i-13:0) => PG(i-14:0/i-13:0) + Phosphate; enzyme: Phosphatidylglycerophosphatase and protein-tyrosine phosphatase 1 (PTPMT1)
7. PG(i-14:0/i-13:0) + CDP-DG(i-15:0/i-21:0) => Cytidine monophosphate + CL(i-14:0/i-13:0/i-15:0/i-21:0); enzyme: Cardiolipin synthase (CRLS1)

## Linked pathways
Glycolysis via Dihydroxyacetone phosphate

## Proteins
Phosphatidate cytidylyltransferase 2 (CDS2, O95674); Cardiolipin synthase (CRLS1, Q9UJA2); CDP-diacylglycerol--glycerol-3-phosphate 3-phosphatidyltransferase, mitochondrial (PGS1, Q32NB8); Glycerol-3-phosphate acyltransferase 1, mitochondrial (GPAM, Q9HCL2); Glycerol-3-phosphate dehydrogenase [NAD(+)], cytoplasmic (GPD1, P21695); Phosphatidylglycerophosphatase and protein-tyrosine phosphatase 1 (PTPMT1, Q8WUK0); 1-acyl-sn-glycerol-3-phosphate acyltransferase epsilon (AGPAT5, Q9NUQ2)

## Metabolites
CDP-DG(i-14:0/i-13:0); CDP-DG(i-15:0/i-21:0); CL(i-14:0/i-13:0/i-15:0/i-21:0); Coenzyme A; Cytidine monophosphate; Cytidine triphosphate; Dihydroxyacetone phosphate; Glycerol 3-phosphate; Hydrogen Ion; Isotetradecanoyl-CoA; Isotridecanoyl-CoA; LPA(i-14:0/0:0); NAD; NADH; PA(i-14:0/i-13:0); PG(i-14:0/i-13:0); PGP(i-14:0/i-13:0); Phosphate; Pyrophosphate; Water

## References
PMID 16678169, PMID 21173190, PMID 22409430, PMID 18238778, PMID 16460752, PMID 24549054, PMID 7772607, PMID 14702039, PMID 17974005